A KEGG organism pathway
Organism: Bacillus subtilis subsp. subtilis RO-NN-1 (Prokaryotes > Bacteria > Bacilli > Bacillus)
Projected from a reference pathway through KEGG orthologs, so not all of it need apply to this organism.

Reactions:
2-Oxo-3-hydroxy-4-phosphobutanoate <=> O-Phospho-4-hydroxy-L-threonine. O-Phospho-4-hydroxy-L-threonine + 2-Oxoglutarate <=> 2-Oxo-3-hydroxy-4-phosphobutanoate + L-Glutamate (R05085, EC 2.6.1.52). Catalysed by phosphoserine aminotransferase: serC (I33_1133).
D-Ribose 5-phosphate + D-Glyceraldehyde 3-phosphate + L-Glutamine => Pyridoxal phosphate. D-Ribose 5-phosphate + D-Glyceraldehyde 3-phosphate + L-Glutamine <=> Pyridoxal phosphate + L-Glutamate + 3 H2O + Orthophosphate (R10089, EC 4.3.3.6). Catalysed by pyridoxal 5'-phosphate synthase pdxS subunit: I33_0016; pyridoxal 5'-phosphate synthase pdxT subunit: I33_0017.
O-Phospho-4-hydroxy-L-threonine => 4-Hydroxy-L-threonine. O-Phospho-4-hydroxy-L-threonine + H2O <=> 4-Hydroxy-L-threonine + Orthophosphate (R05086, EC 4.2.3.1). Catalysed by threonine synthase: thrC (I33_3324).
Pyridoxal => Pyridoxal phosphate. ATP + Pyridoxal <=> ADP + Pyridoxal phosphate (R00174, EC 2.7.1.35). Catalysed by pyridoxine kinase: thiD (I33_3952).
Pyridoxine => Pyridoxine phosphate. ATP + Pyridoxine <=> ADP + Pyridoxine phosphate (R01909, EC 2.7.1.35). Catalysed by pyridoxine kinase: thiD.
Pyridoxamine => Pyridoxamine phosphate. ATP + Pyridoxamine <=> ADP + Pyridoxamine phosphate (R02493, EC 2.7.1.35). Catalysed by pyridoxine kinase: thiD.

Compounds on the reference map, across all species:
Pyridoxal phosphate; L-Glutamine; D-Ribose 5-phosphate; D-Glyceraldehyde 3-phosphate; Succinate semialdehyde; Pyridoxal; Glycolaldehyde; D-Erythrose 4-phosphate; Pyridoxine; Pyridoxamine; Pyridoxine phosphate; Pyridoxamine phosphate; 4-Pyridoxate; 4-Pyridoxolactone; 2-(Acetamidomethylene)succinate; 3-Hydroxy-2-methylpyridine-5-carboxylate; 4-Phospho-D-erythronate; 2-(Hydroxymethyl)-4-oxobutanoate; 3-Hydroxy-2-methylpyridine-4,5-dicarboxylate; 2-(Hydroxymethyl)-3-(acetamidomethylene)succinate; 3-Hydroxy-4-hydroxymethyl-2-methylpyridine-5-carboxylate; 2-Methyl-3-hydroxy-5-formylpyridine-4-carboxylate; Isopyridoxal; 5-Pyridoxolactone; 2-Oxo-3-hydroxy-4-phosphobutanoate; O-Phospho-4-hydroxy-L-threonine; 4-Hydroxy-L-threonine; 2-Amino-3-oxo-4-phosphonooxybutyrate; 3-Amino-2-oxopropyl phosphate

This pathway is Vitamin B6 metabolism - Bacillus subtilis subsp. subtilis RO-NN-1.
KEGG pathway bsr00750
Class: Metabolism > Metabolism of cofactors and vitamins

Modules complete in this genome:
Pyridoxal phosphate biosynthesis, R5P + glyceraldehyde-3P + glutamine => pyridoxal-P (M00916)

Related pathways:
Glycolysis / Gluconeogenesis; Pentose phosphate pathway; Glyoxylate and dicarboxylate metabolism; Butanoate metabolism; Thiamine metabolism
